Pentose phosphate pathway in Escherichia albertii KF1
Subsystem of AGORA 1.03 Escherichia albertii KF1, a genome-scale metabolic model of Escherichia albertii KF1. It holds 26 reactions and 28 genes.

1. arabinose isomerase (ARABI)
   D-Arabinose <-> D-ribulose  (cytosol)

2. D-Ribulokinase (RBK_D)
   ATP + D-ribulose -> ADP + H+ + D-ribulose 5-phosphate(2-)  (cytosol)
   Genes: g.214925.CDS.1512 or g.214925.CDS.4602

3. Ribulose 5-Phosphate 3-Epimerase (RPE), EC 5.1.3.1
   D-ribulose 5-phosphate(2-) <-> D-xylulose 5-phosphate(2-)  (cytosol)
   Genes: g.214925.CDS.1926 or g.214925.CDS.4527

4. Transketolase (TKT1), EC 2.2.1.1
   alpha-D-Ribose 5-phosphate + D-xylulose 5-phosphate(2-) <-> Glyceraldehyde 3-phosphate + Sedoheptulose 7-phosphate  (cytosol)
   Genes: (g.214925.CDS.3561 or g.214925.CDS.3699) or g.214925.CDS.3668 or g.214925.CDS.3877

5. 2-Deoxy-D-ribose-5-phosphate acetaldehyde-lyase (DRPAr)
   2-deoxy-D-ribose 5-phosphate(2-) <-> acetaldehyde + Glyceraldehyde 3-phosphate  (cytosol)
   Genes: g.214925.CDS.1561

6. Transaldolase (TALA), EC 2.2.1.2
   Glyceraldehyde 3-phosphate + Sedoheptulose 7-phosphate <-> D-Erythrose 4-phosphate + D-Fructose 6-phosphate  (cytosol)
   Genes: g.214925.CDS.2080 or g.214925.CDS.3763 or g.214925.CDS.1286 or g.214925.CDS.560

7. Sedoheptulose 1,7-bisphosphate D-glyceraldehyde-3-phosphate-lyase (FBA3), EC 4.1.2, 4.1.2.13
   Sedoheptulose 1,7-bisphosphate <-> Dihydroxyacetone phosphate + D-Erythrose 4-phosphate  (cytosol)
   Genes: g.214925.CDS.3319 or g.214925.CDS.4092

8. Transketolase (TKT2), EC 2.2.1.1
   D-Erythrose 4-phosphate + D-xylulose 5-phosphate(2-) <-> D-Fructose 6-phosphate + Glyceraldehyde 3-phosphate  (cytosol)
   Genes: (g.214925.CDS.3699 or g.214925.CDS.3561) or g.214925.CDS.3668 or g.214925.CDS.3877

9. ATPSedoheptulose 7-phosphate 1-phosphotransferase (PFK_3), EC 2.7.1, 2.7.1.11
   ATP + Sedoheptulose 7-phosphate -> ADP + H+ + Sedoheptulose 1,7-bisphosphate  (cytosol)
   Genes: g.214925.CDS.2020

10. Ribose-5-Phosphate Isomerase (RPI), EC 5.3.1.6
   alpha-D-Ribose 5-phosphate <-> D-ribulose 5-phosphate(2-)  (cytosol)
   Genes: g.214925.CDS.3667 or g.214925.CDS.1158

11. Deoxyribokinase (DRBK), EC 2.7.1.15
   ATP + 2-deoxy-D-ribose -> 2-deoxy-D-ribose 5-phosphate(2-) + ADP + H+  (cytosol)
   Genes: g.214925.CDS.2681

12. 2-Deoxy-D-Ribose 1-Phosphate 1, 5-Phosphomutase Ec:5.4.2.7 (r0570)
   2-Deoxy-D-ribose 1-phosphate <-> 2-deoxy-D-ribose 5-phosphate(2-)  (cytosol)
   Genes: g.214925.CDS.1519 or g.214925.CDS.1170

13. beta-D-Glucose-6-phosphateNADP+ 1-oxoreductase (G6PBDH), EC 1.1.1.363, 1.1.1.49
   beta-D-glucose 6-phosphate + NADP+ <-> 6-phospho-D-glucono-1,5-lactone + H+ + NADPH  (cytosol)
   Genes: g.214925.CDS.4444

14. Glucose 6-Phosphate Dehydrogenase (G6PDH2r), EC 1.1.1.363, 1.1.1.49
   D-Glucose 6-phosphate + NADP+ <-> 6-phospho-D-glucono-1,5-lactone + H+ + NADPH  (cytosol)
   Genes: g.214925.CDS.4444

15. 6-Phosphogluconolactonase (PGL), EC 3.1.1.31
   6-phospho-D-glucono-1,5-lactone + H2O -> 6-Phospho-D-gluconate + H+  (cytosol)
   Genes: g.214925.CDS.352

16. 6-phosphogluconate dehydratase (EDD), EC 4.2.1.12
   6-Phospho-D-gluconate -> 2-Dehydro-3-deoxy-D-gluconate 6-phosphate + H2O  (cytosol)
   Genes: g.214925.CDS.4313

17. 2-dehydro-3-deoxy-phosphogluconate aldolase (EDA), EC 4.1.2.14, 4.1.2.55
   2-Dehydro-3-deoxy-D-gluconate 6-phosphate -> Glyceraldehyde 3-phosphate + pyruvate  (cytosol)

18. Phosphogluconate Dehydrogenase (GND), EC 1.1.1.351, 1.1.1.44
   6-Phospho-D-gluconate + NADP+ -> CO2 + NADPH + D-ribulose 5-phosphate(2-)  (cytosol)
   Genes: g.214925.CDS.4348

19. phosphogluconate dehydrogenase, NAD-dependent (GND2)
   6-Phospho-D-gluconate + NAD+ -> CO2 + NADH + D-ribulose 5-phosphate(2-)  (cytosol)
   Genes: g.214925.CDS.4348

20. Glucose dehydrogenase (ubiquinone-8 as acceptor) (GLCDe)
   D-glucose [extracellular space] + H2O [extracellular space] + Ubiquinone-8 [cytosol] -> D-gluconate [extracellular space] + H+ [extracellular space] + Ubiquinol-8 [cytosol]
   Genes: g.214925.CDS.1039

21. gluconokinase (GNK), EC 2.7.1.12
   ATP + D-gluconate -> 6-Phospho-D-gluconate + ADP + H+  (cytosol)
   Genes: g.214925.CDS.2818 or g.214925.CDS.2818

22. Phosphopentomutase (PPM), EC 5.4.2, 5.4.2.2, 5.4.2.7
   alpha-D-Ribose 1-phosphate <-> alpha-D-Ribose 5-phosphate  (cytosol)
   Genes: g.214925.CDS.1519 or g.214925.CDS.1170

23. Phosphoribosylpyrophosphate Synthetase (PRPPS), EC 2.7.6.1
   ATP + alpha-D-Ribose 5-phosphate <-> AMP + H+ + 5-Phospho-alpha-D-ribose 1-diphosphate  (cytosol)
   Genes: g.214925.CDS.52

24. Ribokinase (RBK), EC 2.7.1.15
   ATP + D-ribose -> ADP + H+ + alpha-D-Ribose 5-phosphate  (cytosol)
   Genes: g.214925.CDS.2681

25. L-ribulokinase (L-ribulose) (RBK_L1), EC 2.7.1.16
   ATP + L-Ribulose -> ADP + H+ + L-Ribulose 5-phosphate  (cytosol)
   Genes: g.214925.CDS.1512

26. Xylulokinase (XYLK), EC 2.7.1.17
   ATP + D-xylulose -> ADP + H+ + D-xylulose 5-phosphate(2-)  (cytosol)